A KEGG organism pathway
Organism: Cellvibrio sp. KY-YJ-3 (Prokaryotes > Bacteria > other Gammaproteobacteria > Cellvibrio)
Genes are placed on KEGG's reference pathway by orthology. The organism may not use every step.

Reaction sequence 1:
(1) Phosphatidate => CDP-diacylglycerol. CTP + Phosphatidate <=> Diphosphate + CDP-diacylglycerol (R01799, EC 2.7.7.41). Catalysed by phosphatidate cytidylyltransferase: D0B88_09810.
(2) CDP-diacylglycerol => Phosphatidylserine. CDP-diacylglycerol + L-Serine <=> CMP + Phosphatidylserine (R01800, EC 2.7.8.8). Catalysed by CDP-diacylglycerol---serine O-phosphatidyltransferase: pssA (D0B88_01070).
(3) Phosphatidylserine => Phosphatidylethanolamine. Phosphatidylserine <=> Phosphatidylethanolamine + CO2 (R02055, EC 4.1.1.65). Catalysed by phosphatidylserine decarboxylase: psd (D0B88_00510).

Further reactions:
1,2-Diacyl-sn-glycerol => Phosphatidate. ATP + 1,2-Diacyl-sn-glycerol <=> ADP + Phosphatidate (R02240, EC 2.7.1.107). Catalysed by diacylglycerol kinase (ATP): D0B88_15245.
Phosphatidylcholine => 1-Acyl-sn-glycero-3-phosphocholine. Phosphatidylcholine + H2O <=> 1-Acyl-sn-glycero-3-phosphocholine + Fatty acid (R01315, EC 3.1.1.4). Catalysed by phospholipase A1/A2: D0B88_07925.
Phosphatidylcholine => 2-Acyl-sn-glycero-3-phosphocholine. Phosphatidylcholine + H2O <=> 2-Acyl-sn-glycero-3-phosphocholine + Fatty acid (R01316, EC 3.1.1.32). Catalysed by phospholipase A1/A2: D0B88_07925.
sn-Glycero-3-phosphocholine => sn-Glycerol 3-phosphate + Choline. sn-Glycero-3-phosphocholine + H2O <=> Choline + sn-Glycerol 3-phosphate (R01030, EC 3.1.4.46). Catalysed by glycerophosphoryl diester phosphodiesterase: D0B88_08930, D0B88_01275, D0B88_08325.
sn-Glycerol 3-phosphate <=> Glycerone phosphate. sn-Glycerol 3-phosphate + NAD+ <=> Glycerone phosphate + NADH + H+ (R00842, EC 1.1.1.94). Catalysed by glycerol-3-phosphate dehydrogenase (NAD(P)+): D0B88_13755.
1-Acyl-sn-glycerol 3-phosphate => Phosphatidate. Phosphatidate + CoA <=> 1-Acyl-sn-glycerol 3-phosphate + Acyl-CoA (R02241, EC 2.3.1.51). Catalysed by 1-acyl-sn-glycerol-3-phosphate acyltransferase: D0B88_03540.
sn-Glycerol 3-phosphate <=> Glycerone phosphate. sn-Glycerol 3-phosphate + NADP+ <=> Glycerone phosphate + NADPH + H+ (R00844, EC 1.1.1.94). Catalysed by glycerol-3-phosphate dehydrogenase (NAD(P)+): D0B88_13755.
Phosphatidylserine => 2-Acyl-sn-glycero-3-phosphoserine. Phosphatidylserine + H2O <=> 2-Acyl-sn-glycero-3-phosphoserine + Fatty acid (R04034, EC 3.1.1.32). Catalysed by phospholipase A1/A2: D0B88_07925.
Phosphatidylethanolamine => 1-Acyl-sn-glycero-3-phosphoethanolamine. Phosphatidylethanolamine + H2O <=> 1-Acyl-sn-glycero-3-phosphoethanolamine + Fatty acid (R02053, EC 3.1.1.4). Catalysed by phospholipase A1/A2: D0B88_07925.
sn-Glycero-3-phosphoethanolamine => Ethanolamine + sn-Glycerol 3-phosphate. sn-Glycero-3-phosphoethanolamine + H2O <=> Ethanolamine + sn-Glycerol 3-phosphate (R01470, EC 3.1.4.46). Catalysed by glycerophosphoryl diester phosphodiesterase: D0B88_08930, D0B88_01275, D0B88_08325.
Phosphatidylethanolamine => 2-Acyl-sn-glycero-3-phosphoethanolamine. Phosphatidylethanolamine + H2O <=> 2-Acyl-sn-glycero-3-phosphoethanolamine + Fatty acid (R02054, EC 3.1.1.32). Catalysed by phospholipase A1/A2: D0B88_07925.
CDP-diacylglycerol => Phosphatidylglycerophosphate. CDP-diacylglycerol + sn-Glycerol 3-phosphate <=> CMP + Phosphatidylglycerophosphate (R01801, EC 2.7.8.5). Catalysed by CDP-diacylglycerol---glycerol-3-phosphate 3-phosphatidyltransferase: pgsA (D0B88_11305), D0B88_15110.
Phosphatidylglycerophosphate => Phosphatidylglycerol. Phosphatidylglycerophosphate + H2O <=> Phosphatidylglycerol + Orthophosphate (R02029, EC 3.1.3.27). Catalysed by phosphatidylglycerophosphatase A: D0B88_17200.
Phosphatidylglycerol => Cardiolipin. 2 Phosphatidylglycerol <=> Cardiolipin + Glycerol (R07390, EC 2.7.8.-). Catalysed by cardiolipin synthase A/B: clsB (D0B88_16395).

The pathway described above: Glycerophospholipid metabolism - Cellvibrio sp. KY-YJ-3
KEGG pathway cek00564
Class: Metabolism > Lipid metabolism

Modules complete in this genome:
Phosphatidylethanolamine (PE) biosynthesis, PA => PS => PE (M00093)
